One subsystem of 183670.0 (lanl/friendlyNets), a genome-scale metabolic model of Macromonas bipunctata: 16 reactions and 12 genes.
The model file names no subsystems; reactions are grouped by the subsystem or pathway that their identifiers have in BiGG, VMH, KEGG or MetaCyc, so a group may be only a fragment of its pathway.

reaction | equation | compartment | EC | gene rule | PMID
N2-Acetyl-L-ornithine:2-oxoglutarate aminotransferase | 2-Oxoglutarate + N-Acetylornithine ⇌ 2-Acetamido-5-oxopentanoate + L-Glutamate | cytosol | 2.6.1.11 | WP_101103799.1 | -
ATP:L-glutamate 5-phosphotransferase | L-Glutamate + ATP → L-Glutamyl 5-phosphate + ADP | cytosol | 2.7.2.11 | WP_101100966.1 | -
L-glutamate-5-semialdehyde:NADP+ 5-oxidoreductase (phosphorylating) | NADPH + H+ + L-Glutamyl 5-phosphate → L-Glutamate5-semialdehyde + NADP + Phosphate | cytosol | 1.2.1.41 | WP_101101131.1 | -
L-glutamate 5-semialdehyde dehydratase (spontaneous) | L-Glutamate5-semialdehyde → H2O + H+ + 1-Pyrroline-5-carboxylate | cytosol | - | - | -
L-Proline:NADP+ 5-oxidoreductase | NADP + L-Proline ⇌ 1-Pyrroline-5-carboxylate + NADPH + 2 H+ | cytosol | 1.5.1.2 | WP_101102005.1 | -
L-Proline:NAD+ 5-oxidoreductase | NAD + L-Proline ⇌ NADH + 2 H+ + 1-Pyrroline-5-carboxylate | cytosol | 1.5.1.2 | WP_101102005.1 | -
Acetyl-CoA:L-glutamate N-acetyltransferase | Acetyl-CoA + L-Glutamate → N-Acetyl-L-glutamate + CoA + H+ | cytosol | 2.3.1.1 | WP_101103182.1 or WP_101103091.1 | -
N2-Acetyl-L-ornithine:L-glutamate N-acetyltransferase | N-Acetylornithine + L-Glutamate ⇌ Ornithine + N-Acetyl-L-glutamate | cytosol | 2.3.1.35 | WP_101103182.1 | -
L-ornithine carboxy-lyase (putrescine-forming) | Ornithine + H+ → Putrescine + CO2 | cytosol | 4.1.1.17 | WP_101101950.1 | -
carboxyspermidine:NADP+ oxidoreductase | NADPH + H+ + Putrescine + L-Aspartate4-semialdehyde → H2O + NADP + (2S)-2-amino-5-[(3-aminopropyl)amino]pentanoate | cytosol | 1.5.1.-, 1.5.1.43 | - | -
carboxyspermidine carboxy-lyase (spermidine-forming) | (2S)-2-amino-5-[(3-aminopropyl)amino]pentanoate + H+ → CO2 + Spermidine | cytosol | 4.1.1.-, 4.1.1.96 | - | -
Carbamoyl-phosphate:L-ornithine carbamoyltransferase | Ornithine + Carbamoylphosphate → Phosphate + H+ + Citrulline | cytosol | 2.1.3.3 | WP_101103802.1 | -
ATP:N-acetyl-L-glutamate 5-phosphotransferase | ATP + N-Acetyl-L-glutamate ⇌ n-acetylglutamyl-phosphate + ADP | cytosol | 2.7.2.8 | WP_101102844.1 | -
N-acetyl-L-glutamate-5-semialdehyde:NADP+ 5-oxidoreductase (phosphrylating) | NADPH + H+ + n-acetylglutamyl-phosphate → NADP + Phosphate + 2-Acetamido-5-oxopentanoate | cytosol | 1.2.1.38 | WP_101102549.1 | -
L-arginine carboxy-lyase (agmatine-forming) | L-Arginine + H+ → Agmatine + CO2 | cytosol | 4.1.1.19 | WP_101101950.1 | -
Urea-1-carboxylate amidohydrolase | Allophanate + H2O + 3 H+ → 2 CO2 + 2 NH3 | cytosol | 3.5.1.54 | WP_101102931.1 and WP_101102932.1 | -

Subsystem: Arginine and proline metabolism